The Consensus Genome-Scale Metabolic Model of Yeast (hongzhonglu/digital_cell_course): Transport [erm, gm]
Organism: Saccharomyces cerevisiae S288C
41 reactions and 3 genes.

- diglyceride (1-16:0, 2-16:1) [endoplasmic reticulum membrane] <=> diglyceride (1-16:0, 2-16:1) [Golgi membrane]. diglyceride (1-16:0, 2-16:1) transport, ER membrane-Golgi membrane, no gene assigned.
- diglyceride (1-16:1, 2-16:1) [endoplasmic reticulum membrane] <=> diglyceride (1-16:1, 2-16:1) [Golgi membrane]. diglyceride (1-16:1, 2-16:1) transport, ER membrane-Golgi membrane, no gene assigned.
- diglyceride (1-18:0, 2-16:1) [endoplasmic reticulum membrane] <=> diglyceride (1-18:0, 2-16:1) [Golgi membrane]. diglyceride (1-18:0, 2-16:1) transport, ER membrane-Golgi membrane, no gene assigned.
- diglyceride (1-18:1, 2-16:1) [endoplasmic reticulum membrane] <=> diglyceride (1-18:1, 2-16:1) [Golgi membrane]. diglyceride (1-18:1, 2-16:1) transport, ER membrane-Golgi membrane, no gene assigned.
- diglyceride (1-16:0, 2-18:1) [endoplasmic reticulum membrane] <=> diglyceride (1-16:0, 2-18:1) [Golgi membrane]. diglyceride (1-16:0, 2-18:1) transport, ER membrane-Golgi membrane, no gene assigned.
- diglyceride (1-16:1, 2-18:1) [endoplasmic reticulum membrane] <=> diglyceride (1-16:1, 2-18:1) [Golgi membrane]. diglyceride (1-16:1, 2-18:1) transport, ER membrane-Golgi membrane, no gene assigned.
- diglyceride (1-18:0, 2-18:1) [endoplasmic reticulum membrane] <=> diglyceride (1-18:0, 2-18:1) [Golgi membrane]. diglyceride (1-18:0, 2-18:1) transport, ER membrane-Golgi membrane, no gene assigned.
- diglyceride (1-18:1, 2-18:1) [endoplasmic reticulum membrane] <=> diglyceride (1-18:1, 2-18:1) [Golgi membrane]. diglyceride (1-18:1, 2-18:1) transport, ER membrane-Golgi membrane, no gene assigned.
- phosphatidate (1-16:0, 2-16:1) [endoplasmic reticulum membrane] <=> phosphatidate (1-16:0, 2-16:1) [Golgi membrane]. phosphatidate (1-16:0, 2-16:1) transport, ER membrane-Golgi membrane, no gene assigned.
- phosphatidate (1-16:1, 2-16:1) [endoplasmic reticulum membrane] <=> phosphatidate (1-16:1, 2-16:1) [Golgi membrane]. phosphatidate (1-16:1, 2-16:1) transport, ER membrane-Golgi membrane, no gene assigned.
- phosphatidate (1-18:0, 2-16:1) [endoplasmic reticulum membrane] <=> phosphatidate (1-18:0, 2-16:1) [Golgi membrane]. phosphatidate (1-18:0, 2-16:1) transport, ER membrane-Golgi membrane, no gene assigned.
- phosphatidate (1-18:1, 2-16:1) [endoplasmic reticulum membrane] <=> phosphatidate (1-18:1, 2-16:1) [Golgi membrane]. phosphatidate (1-18:1, 2-16:1) transport, ER membrane-Golgi membrane, no gene assigned.
- phosphatidate (1-16:0, 2-18:1) [endoplasmic reticulum membrane] <=> phosphatidate (1-16:0, 2-18:1) [Golgi membrane]. phosphatidate (1-16:0, 2-18:1) transport, ER membrane-Golgi membrane, no gene assigned.
- phosphatidate (1-16:1, 2-18:1) [endoplasmic reticulum membrane] <=> phosphatidate (1-16:1, 2-18:1) [Golgi membrane]. phosphatidate (1-16:1, 2-18:1) transport, ER membrane-Golgi membrane, no gene assigned.
- phosphatidate (1-18:0, 2-18:1) [endoplasmic reticulum membrane] <=> phosphatidate (1-18:0, 2-18:1) [Golgi membrane]. phosphatidate (1-18:0, 2-18:1) transport, ER membrane-Golgi membrane, no gene assigned.
- phosphatidate (1-18:1, 2-18:1) [endoplasmic reticulum membrane] <=> phosphatidate (1-18:1, 2-18:1) [Golgi membrane]. phosphatidate (1-18:1, 2-18:1) transport, ER membrane-Golgi membrane, no gene assigned.
- 1-phosphatidyl-1D-myo-inositol (1-16:0, 2-16:1) [endoplasmic reticulum membrane] <=> 1-phosphatidyl-1D-myo-inositol (1-16:0, 2-16:1) [Golgi membrane]. 1-phosphatidyl-1D-myo-inositol (1-16:0, 2-16:1) transport, ER membrane-Golgi membrane, no gene assigned.
- 1-phosphatidyl-1D-myo-inositol (1-16:1, 2-16:1) [endoplasmic reticulum membrane] <=> 1-phosphatidyl-1D-myo-inositol (1-16:1, 2-16:1) [Golgi membrane]. 1-phosphatidyl-1D-myo-inositol (1-16:1, 2-16:1) transport, ER membrane-Golgi membrane, no gene assigned.
- 1-phosphatidyl-1D-myo-inositol (1-18:0, 2-16:1) [endoplasmic reticulum membrane] <=> 1-phosphatidyl-1D-myo-inositol (1-18:0, 2-16:1) [Golgi membrane]. 1-phosphatidyl-1D-myo-inositol (1-18:0, 2-16:1) transport, ER membrane-Golgi membrane, no gene assigned.
- 1-phosphatidyl-1D-myo-inositol (1-18:1, 2-16:1) [endoplasmic reticulum membrane] <=> 1-phosphatidyl-1D-myo-inositol (1-18:1, 2-16:1) [Golgi membrane]. 1-phosphatidyl-1D-myo-inositol (1-18:1, 2-16:1) transport, ER membrane-Golgi membrane, no gene assigned.
- 1-phosphatidyl-1D-myo-inositol (1-16:0, 2-18:1) [endoplasmic reticulum membrane] <=> 1-phosphatidyl-1D-myo-inositol (1-16:0, 2-18:1) [Golgi membrane]. 1-phosphatidyl-1D-myo-inositol (1-16:0, 2-18:1) transport, ER membrane-Golgi membrane, no gene assigned.
- 1-phosphatidyl-1D-myo-inositol (1-16:1, 2-18:1) [endoplasmic reticulum membrane] <=> 1-phosphatidyl-1D-myo-inositol (1-16:1, 2-18:1) [Golgi membrane]. 1-phosphatidyl-1D-myo-inositol (1-16:1, 2-18:1) transport, ER membrane-Golgi membrane, no gene assigned.
- 1-phosphatidyl-1D-myo-inositol (1-18:0, 2-18:1) [endoplasmic reticulum membrane] <=> 1-phosphatidyl-1D-myo-inositol (1-18:0, 2-18:1) [Golgi membrane]. 1-phosphatidyl-1D-myo-inositol (1-18:0, 2-18:1) transport, ER membrane-Golgi membrane, no gene assigned.
- 1-phosphatidyl-1D-myo-inositol (1-18:1, 2-18:1) [endoplasmic reticulum membrane] <=> 1-phosphatidyl-1D-myo-inositol (1-18:1, 2-18:1) [Golgi membrane]. 1-phosphatidyl-1D-myo-inositol (1-18:1, 2-18:1) transport, ER membrane-Golgi membrane, no gene assigned.
- phosphatidyl-L-serine (1-16:0, 2-16:1) [endoplasmic reticulum membrane] <=> phosphatidyl-L-serine (1-16:0, 2-16:1) [Golgi membrane]. phosphatidyl-L-serine (1-16:0, 2-16:1) transport, ER membrane-Golgi membrane, encoded by NEO1 [YIL048W] or DNF3 [YMR162C].
- phosphatidyl-L-serine (1-16:1, 2-16:1) [endoplasmic reticulum membrane] <=> phosphatidyl-L-serine (1-16:1, 2-16:1) [Golgi membrane]. phosphatidyl-L-serine (1-16:1, 2-16:1) transport, ER membrane-Golgi membrane, encoded by NEO1 [YIL048W] or DNF3 [YMR162C].
- phosphatidyl-L-serine (1-18:0, 2-16:1) [endoplasmic reticulum membrane] <=> phosphatidyl-L-serine (1-18:0, 2-16:1) [Golgi membrane]. phosphatidyl-L-serine (1-18:0, 2-16:1) transport, ER membrane-Golgi membrane, encoded by NEO1 [YIL048W] or DNF3 [YMR162C].
- phosphatidyl-L-serine (1-18:1, 2-16:1) [endoplasmic reticulum membrane] <=> phosphatidyl-L-serine (1-18:1, 2-16:1) [Golgi membrane]. phosphatidyl-L-serine (1-18:1, 2-16:1) transport, ER membrane-Golgi membrane, encoded by NEO1 [YIL048W] or DNF3 [YMR162C].
- phosphatidyl-L-serine (1-16:0, 2-18:1) [endoplasmic reticulum membrane] <=> phosphatidyl-L-serine (1-16:0, 2-18:1) [Golgi membrane]. phosphatidyl-L-serine (1-16:0, 2-18:1) transport, ER membrane-Golgi membrane, encoded by NEO1 [YIL048W] or DNF3 [YMR162C].
- phosphatidyl-L-serine (1-16:1, 2-18:1) [endoplasmic reticulum membrane] <=> phosphatidyl-L-serine (1-16:1, 2-18:1) [Golgi membrane]. phosphatidyl-L-serine (1-16:1, 2-18:1) transport, ER membrane-Golgi membrane, encoded by NEO1 [YIL048W] or DNF3 [YMR162C].
- phosphatidyl-L-serine (1-18:0, 2-18:1) [endoplasmic reticulum membrane] <=> phosphatidyl-L-serine (1-18:0, 2-18:1) [Golgi membrane]. phosphatidyl-L-serine (1-18:0, 2-18:1) transport, ER membrane-Golgi membrane, encoded by NEO1 [YIL048W] or DNF3 [YMR162C].
- phosphatidyl-L-serine (1-18:1, 2-18:1) [endoplasmic reticulum membrane] <=> phosphatidyl-L-serine (1-18:1, 2-18:1) [Golgi membrane]. phosphatidyl-L-serine (1-18:1, 2-18:1) transport, ER membrane-Golgi membrane, encoded by NEO1 [YIL048W] or DNF3 [YMR162C].
- phosphatidylethanolamine (1-16:0, 2-16:1) [Golgi membrane] <=> phosphatidylethanolamine (1-16:0, 2-16:1) [endoplasmic reticulum membrane]. phosphatidylethanolamine (1-16:0, 2-16:1) transport, Golgi membrane-ER membrane, encoded by DRS2 [YAL026C].
- phosphatidylethanolamine (1-16:1, 2-16:1) [Golgi membrane] <=> phosphatidylethanolamine (1-16:1, 2-16:1) [endoplasmic reticulum membrane]. phosphatidylethanolamine (1-16:1, 2-16:1) transport, Golgi membrane-ER membrane, encoded by DRS2 [YAL026C].
- phosphatidylethanolamine (1-18:0, 2-16:1) [Golgi membrane] <=> phosphatidylethanolamine (1-18:0, 2-16:1) [endoplasmic reticulum membrane]. phosphatidylethanolamine (1-18:0, 2-16:1) transport, Golgi membrane-ER membrane, encoded by DRS2 [YAL026C].
- phosphatidylethanolamine (1-18:1, 2-16:1) [Golgi membrane] <=> phosphatidylethanolamine (1-18:1, 2-16:1) [endoplasmic reticulum membrane]. phosphatidylethanolamine (1-18:1, 2-16:1) transport, Golgi membrane-ER membrane, encoded by DRS2 [YAL026C].
- phosphatidylethanolamine (1-16:0, 2-18:1) [Golgi membrane] <=> phosphatidylethanolamine (1-16:0, 2-18:1) [endoplasmic reticulum membrane]. phosphatidylethanolamine (1-16:0, 2-18:1) transport, Golgi membrane-ER membrane, encoded by DRS2 [YAL026C].
- phosphatidylethanolamine (1-16:1, 2-18:1) [Golgi membrane] <=> phosphatidylethanolamine (1-16:1, 2-18:1) [endoplasmic reticulum membrane]. phosphatidylethanolamine (1-16:1, 2-18:1) transport, Golgi membrane-ER membrane, encoded by DRS2 [YAL026C].
- phosphatidylethanolamine (1-18:0, 2-18:1) [Golgi membrane] <=> phosphatidylethanolamine (1-18:0, 2-18:1) [endoplasmic reticulum membrane]. phosphatidylethanolamine (1-18:0, 2-18:1) transport, Golgi membrane-ER membrane, encoded by DRS2 [YAL026C].
- phosphatidylethanolamine (1-18:1, 2-18:1) [Golgi membrane] <=> phosphatidylethanolamine (1-18:1, 2-18:1) [endoplasmic reticulum membrane]. phosphatidylethanolamine (1-18:1, 2-18:1) transport, Golgi membrane-ER membrane, encoded by DRS2 [YAL026C].
- H2O [endoplasmic reticulum membrane] + ATP [endoplasmic reticulum membrane] + phospholipid [endoplasmic reticulum membrane] => H+ [endoplasmic reticulum membrane] + phosphate [endoplasmic reticulum membrane] + phospholipid [Golgi membrane] + ADP [endoplasmic reticulum membrane]. Probable phospholipid-transporting ATPase DNF3 (EC 3.6.3.1) (Aminophospholipid translocase) (APT) (Phospholipid translocase) (PLT), encoded by DNF3 [YMR162C]. added after new annotation (PR #142)

Genes: NEO1, DNF3, DRS2